One subsystem of workspaceWorkingMsiModel25Aug (franciscozorrilla/Chalmers-iGEM2018), a genome-scale metabolic model of an organism or community that the file does not name: 59 reactions.

1. HMR_0154, EC 3.1.2.2
   m02040c + m02774c => m01597c + m02772c

2. HMR_0189, EC 3.1.2.2
   m02040c + m02345c => m01597c + m02344c

3. Palmitoyl Coenzyme A Hydrolase, EC 3.1.2.2
   m02040c + m03050c => m01597c + m03051c

4. HMR_0197, EC 3.1.2.2
   m02040c + m02495c => m01597c + m02494c

5. Palmitoyl Coenzyme A Hydrolase, EC 3.1.2.2
   m00129c + m02040c => m00128c + m01597c

6. Palmitoyl Coenzyme A Hydrolase, EC 3.1.2.2
   m00118c + m02040c => m00117c + m01597c

7. Palmitoyl Coenzyme A Hydrolase, EC 3.1.2.2
   m01141c + m02040c => m01597c + m02745c

8. Palmitoyl Coenzyme A Hydrolase, EC 3.1.2.2
   m02040c + m02689c => m01597c + m02690c

9. HMR_0230, EC 3.1.2.2
   m02040c + m02677c => m01597c + m02675c

10. Palmitoyl Coenzyme A Hydrolase, EC 3.1.2.2
   m01191c + m02040c => m01197c + m01597c

11. Palmitoyl Coenzyme A Hydrolase, EC 3.1.2.2
   m02040c + m02101c => m01597c + m02456c

12. Palmitoyl Coenzyme A Hydrolase, EC 3.1.2.2
   m00004c + m02040c => m00003c + m01597c

13. Palmitoyl Coenzyme A Hydrolase, EC 3.1.2.2
   m01237c + m02040c => m01238c + m01597c

14. HMR_0250, EC 3.1.2.2
   m02040c + m02941c => m01597c + m02938c

15. Palmitoyl Coenzyme A Hydrolase, EC 3.1.2.2
   m00020c + m02040c => m00019c + m01597c

16. Palmitoyl Coenzyme A Hydrolase, EC 3.1.2.2
   m01586c + m02040c => m01585c + m01597c

17. HMR_0264, EC 3.1.2.2
   m02040c + m02647c => m01597c + m02646c

18. Palmitoyl Coenzyme A Hydrolase, EC 3.1.2.2
   m00127c + m02040c => m01597c + m01778c

19. Palmitoyl Coenzyme A Hydrolase, EC 3.1.2.2
   m00116c + m02040c => m00115c + m01597c

20. Palmitoyl Coenzyme A Hydrolase, EC 3.1.2.2
   m00106c + m02040c => m00104c + m01597c

21. Palmitoyl Coenzyme A Hydrolase, EC 3.1.2.2
   m02040c + m02612c => m01597c + m02613c

22. HMR_0284, EC 3.1.2.2
   m01773c + m02040c => m01597c + m01771c

23. Palmitoyl Coenzyme A Hydrolase, EC 3.1.2.2
   m00018c + m02040c => m00017c + m01597c

24. HMR_0294, EC 3.1.2.2
   m00007c + m02040c => m01584c + m01597c

25. Palmitoyl Coenzyme A Hydrolase, EC 3.1.2.2
   m01236c + m02040c => m01235c + m01597c

26. Palmitoyl Coenzyme A Hydrolase, EC 3.1.2.2
   m00123c + m02040c => m01207c + m01597c

27. Palmitoyl Coenzyme A Hydrolase, EC 3.1.2.2
   m00101c + m02040c => m01597c + m02457c

28. Palmitoyl Coenzyme A Hydrolase, EC 3.1.2.2
   m02040c + m02052c => m01597c + m02053c

29. HMR_0314, EC 3.1.2.2
   m01725c + m02040c => m01373c + m01597c

30. HMR_0320, EC 3.1.2.2
   m00016c + m02040c => m01583c + m01597c

31. Palmitoyl Coenzyme A Hydrolase, EC 3.1.2.2
   m00006c + m02040c => m01582c + m01597c

32. Palmitoyl Coenzyme A Hydrolase, EC 3.1.2.2
   m02040c + m03047c => m01597c + m03045c

33. HMR_0332, EC 3.1.2.2
   m02040c + m02971c => m01597c + m02385c

34. HMR_0338, EC 3.1.2.2
   m00025c + m02040c => m01597c + m02564c

35. HMR_0342, EC 3.1.2.2
   m02040c + m02110c => m01432c + m01597c

36. Palmitoyl Coenzyme A Hydrolase, EC 3.1.2.2
   m02040c + m02112c => m01597c + m03153c

37. HMR_0350, EC 3.1.2.2
   m02040c + m02390c => m01597c + m02389c

38. Palmitoyl Coenzyme A Hydrolase, EC 3.1.2.2
   m00108c + m02040c => m01597c + m02939c

39. Palmitoyl Coenzyme A Hydrolase, EC 3.1.2.2
   m00125c + m02040c => m01597c + m02648c

40. Palmitoyl Coenzyme A Hydrolase, EC 3.1.2.2
   m00103c + m02040c => m01597c + m01784c

41. Palmitoyl Coenzyme A Hydrolase, EC 3.1.2.2
   m00121c + m02040c => m01597c + m01741c

42. Palmitoyl Coenzyme A Hydrolase, EC 3.1.2.2
   m00134c + m02040c => m00135c + m01597c

43. Palmitoyl Coenzyme A Hydrolase, EC 3.1.2.2
   m00113c + m02040c => m00114c + m01597c

44. Palmitoyl Coenzyme A Hydrolase, EC 3.1.2.2
   m00095c + m02040c => m01597c + m01689c

45. Palmitoyl Coenzyme A Hydrolase, EC 3.1.2.2
   m00012c + m02040c => m00010c + m01597c

46. Palmitoyl Coenzyme A Hydrolase, EC 3.1.2.2
   m00343c + m02040c => m00341c + m01597c

47. Palmitoyl Coenzyme A Hydrolase, EC 3.1.2.2
   m00262c + m02040c => m00260c + m01597c

48. Palmitoyl Coenzyme A Hydrolase, EC 3.1.2.2
   m00317c + m02040c => m00315c + m01597c

49. HMR_0398, EC 3.1.2.2
   m02040c + m02391c => m01597c + m02387c

50. HMR_0402, EC 3.1.2.2
   m01934c + m02040c => m01597c + m01932c

51. Palmitoyl Coenzyme A Hydrolase, EC 3.1.2.2
   m01697c + m02040c => m01597c + m01696c

52. Palmitoyl Coenzyme A Hydrolase, EC 3.1.2.2
   m00119c + m02040c => m01291c + m01597c

53. Palmitoyl Coenzyme A Hydrolase, EC 3.1.2.2
   m00131c + m02040c => m00132c + m01597c

54. Palmitoyl Coenzyme A Hydrolase, EC 3.1.2.2
   m00110c + m02040c => m00111c + m01597c

55. Palmitoyl Coenzyme A Hydrolase, EC 3.1.2.2
   m00093c + m02040c => m00094c + m01597c

56. Palmitoyl Coenzyme A Hydrolase, EC 3.1.2.2
   m00009c + m02040c => m00008c + m01597c

57. Palmitoyl Coenzyme A Hydrolase, EC 3.1.2.2
   m00023c + m02040c => m00021c + m01597c

58. Palmitoyl Coenzyme A Hydrolase, EC 3.1.2.2
   m00264c + m02040c => m00265c + m01597c

59. Choloyl Coenzyme A Hydrolase, EC 3.1.2.27
   m01261c + m02040c => m01252c + m01597c

Subsystem: Acyl-CoA hydrolysis